Citrate cycle (TCA cycle) in Kangiella koreensis (strain DSM 16069 / KCTC 12182 / SW-125)
Subsystem of Path2Models BMID000000140461, a genome-scale metabolic model of Kangiella koreensis (strain DSM 16069 / KCTC 12182 / SW-125). It holds 26 reactions and 37 genes.
The model assigns no subsystems; reactions are grouped by the KEGG pathway of their KEGG reaction, so a group may be only a fragment of its pathway. Arrows are two-way because the pipeline did not curate directions.

reaction | equation | compartment | EC | gene rule | PMID
oxalosuccinate carboxy-lyase (2-oxoglutarate-forming) | H(+) + oxalatosuccinate(3-) <=> CO(2) + 2-oxoglutarate | intracellular | 1.1.1.41, 1.1.1.42, 4.1.1.- | Kkor_1100 or MetaCyc_GHCO_1126_MONOMER | -
R00621 | 2 H(+) + 2-oxoglutarate + Thiamine diphosphate <=> CO(2) + 3-Carboxy-1-hydroxypropyl-ThPP | intracellular | 1.2.4.2 | Kkor_1541 or Kkor_0714 or Kkor_1540 | -
R03316 | [Dihydrolipoyllysine-residue succinyltransferase] S-succinyldihydrolipoyllysine + Thiamine diphosphate <=> 3-Carboxy-1-hydroxypropyl-ThPP + Enzyme N6-(lipoyl)lysine | intracellular | 1.2.4.2 | Kkor_1541 or Kkor_0714 or Kkor_1540 | -
R03270 | H(+) + [Dihydrolipoyllysine-residue acetyltransferase] S-acetyldihydrolipoyllysine + Thiamine diphosphate <=> 2-Hydroxyethyl-ThPP + Enzyme N6-(lipoyl)lysine | intracellular | 1.2.4.1 | Kkor_0712 or Kkor_1491 or Kkor_1492 or Kkor_0713 or Kkor_0714 or Kkor_1493 | -
pyruvate:thiamin diphosphate acetaldehydetransferase (decarboxylating) | H(+) + H(+) + pyruvate + Thiamine diphosphate <=> CO(2) + 2-Hydroxyethyl-ThPP | intracellular | 1.2.4.1, 2.2.1.6, 4.1.1.1 | Kkor_0712 or Kkor_1491 or Kkor_1492 or Kkor_0713 or Kkor_0714 or Kkor_1493 or MetaCyc_GHCO_727_MONOMER or MetaCyc_GHCO_1523_MONOMER | -
ATP:oxaloacetate carboxy-lyase (transphosphorylating;phosphoenolpyruvate-forming) | CO(2) + ADP + phosphoenolpyruvate <=> ATP + oxaloacetate | intracellular | 4.1.1.49 | Kkor_1676 or MetaCyc_GHCO_1714_MONOMER | -
acetyl-CoA:oxaloacetate C-acetyltransferase (thioester-hydrolysing) | H2O + acetyl-CoA(4-) + oxaloacetate <=> H(+) + CoA + citrate | intracellular | 2.3.3.1, 2.3.3.3, 4.1.3.7 | Kkor_1546 or Kkor_1562 or Kkor_1565 or MetaCyc_GHCO_1580_MONOMER | -
citrate hydro-lyase (cis-aconitate-forming) | H2O + cis-aconitate(3-) <=> citrate | intracellular | 4.2.1.3, 4.2.1.4 | Kkor_1000 or Kkor_1049 or Kkor_2204 or MetaCyc_GHCO_1021_MONOMER or MetaCyc_GHCO_1070_MONOMER or MetaCyc_GHCO_2253_MONOMER | -
acetyl-CoA:oxaloacetate C-acetyltransferase [(pro-S)-carboxymethyl-forming, ADP-phosphorylating] | CoA + citrate + ATP <=> acetyl-CoA(4-) + oxaloacetate + ADP + phosphate | intracellular | 2.3.3.8, 4.1.3.6 | Kkor_1546 or Kkor_1562 or Kkor_1565 | -
acetyl-CoA:enzyme N6-(dihydrolipoyl)lysine S-acetyltransferase | dihydrolipoylprotein + acetyl-CoA(4-) <=> CoA + [Dihydrolipoyllysine-residue acetyltransferase] S-acetyldihydrolipoyllysine | intracellular | 2.3.1.12 | Kkor_0713 or Kkor_1493 or Kkor_0712 or Kkor_0714 or Kkor_1491 or Kkor_1492 | -
pyruvate:ferredoxin 2-oxidoreductase (CoA-acetylating) | H(+) + CO(2) + reduced ferredoxin + acetyl-CoA(4-) <=> CoA + oxidized ferredoxin + pyruvate | intracellular | 1.2.7.-, 1.2.7.1 | Kkor_0712 or Kkor_0713 or Kkor_0714 or Kkor_1491 or Kkor_1492 or Kkor_1493 | -
2-oxoglutarate:ferredoxin oxidoreductase (decarboxylating) | 2 H(+) + CO(2) + 2 reduced ferredoxin + succinyl-CoA(5-) <=> CoA + 2 oxidized ferredoxin + 2-oxoglutarate | intracellular | 1.2.7.3 | Kkor_0714 or Kkor_1540 or Kkor_1541 | -
Isocitrate:NAD+ oxidoreductase (decarboxylating) | NAD(+) + isocitrate(3-) <=> NADH(2-) + CO(2) + 2-oxoglutarate | intracellular | 1.1.1.286, 1.1.1.41 | Kkor_1100 | -
GTP:oxaloacetate carboxy-lyase (adding GTP;phosphoenolpyruvate-forming) | H(+) + oxaloacetate + GTP <=> CO(2) + GDP(2-) + phosphoenolpyruvate | intracellular | 4.1.1.32 | Kkor_1676 | -
ITP:oxaloacetate carboxy-lyase (adding ITP; phosphoenolpyruvate-forming) | H(+) + CO(2) + phosphoenolpyruvate + IDP <=> ITP(3-) + oxaloacetate | intracellular | 4.1.1.32, 4.1.1.49 | Kkor_1676 | -
Succinate:CoA ligase (IDP-forming) | H(+) + phosphate + IDP + succinyl-CoA(5-) <=> CoA + succinate(2-) + ITP(3-) | intracellular | 6.2.1.4 | Kkor_1538 or Kkor_1539 | -
Succinate:CoA ligase (ADP-forming) | ADP + phosphate + succinyl-CoA(5-) <=> CoA + succinate(2-) + ATP | intracellular | 6.2.1.4, 6.2.1.5 | Kkor_1538 or Kkor_1539 | -
Succinate:CoA ligase (GDP-forming) | H(+) + CoA + succinate(2-) + GTP <=> GDP(2-) + phosphate + succinyl-CoA(5-) | intracellular | 6.2.1.4 | Kkor_1538 or Kkor_1539 | -
succinyl-CoA:enzyme N6-(dihydrolipoyl)lysine S-succinyltransferase | dihydrolipoylprotein + succinyl-CoA(5-) <=> CoA + [Dihydrolipoyllysine-residue succinyltransferase] S-succinyldihydrolipoyllysine | intracellular | 2.3.1.61 | Kkor_1540 or Kkor_0714 or Kkor_1541 | -
Succinate:ubiquinone oxidoreductase | succinate(2-) + Ubiquinone <=> Ubiquinol + fumarate(2-) | intracellular | 1.3.5.1 | Kkor_1542 or Kkor_1543 or Kkor_1544 or Kkor_1545 | -
(S)-malate hydro-lyase (fumarate-forming) | H2O + fumarate(2-) <=> (S)-malate | intracellular | 4.2.1.2 | Kkor_0997 or Kkor_1778 | -
(S)-malate:NAD+ oxidoreductase | H(+) + NADH(2-) + oxaloacetate <=> NAD(+) + (S)-malate | intracellular | 1.1.1.299, 1.1.1.37, 1.1.1.38 | Kkor_2420 or MetaCyc_GHCO_1872_MONOMER | -
enzyme N6-(dihydrolipoyl)lysine:NAD+ oxidoreductase | H(+) + NADH(2-) + Enzyme N6-(lipoyl)lysine <=> dihydrolipoylprotein + NAD(+) | intracellular | 1.8.1.4 | Kkor_0714 or Kkor_1540 or Kkor_1541 or Kkor_1768 or Kkor_0712 or Kkor_0713 or Kkor_1491 or Kkor_1492 or Kkor_1493 | -
Pyruvate:carbon-dioxide ligase (ADP-forming) | pyruvate + ATP + bicarbonate <=> H(+) + oxaloacetate + ADP + phosphate | intracellular | 6.4.1.1 | Kkor_1244 or Kkor_1246 | -
Isocitrate:NADP+ oxidoreductase | H(+) + oxalatosuccinate(3-) + NADPH <=> NADP(+) + isocitrate(3-) | intracellular | 1.1.1.42 | Kkor_1100 | -
isocitrate hydro-lyase (cis-aconitate-forming) | H2O + cis-aconitate(3-) <=> isocitrate(3-) | intracellular | 4.2.1.3 | Kkor_1000 or Kkor_1049 or Kkor_2204 | -